ROS detoxification in Homo sapiens
Subsystem of blankName (saracardoso/Metabolic_Models), a genome-scale metabolic model of Homo sapiens. It holds 10 reactions and 4 genes.

- 2 H+ + 2 O2- => H2O2 + O2 in the cytosol. MAR03960 (EC 1.15.1.1), encoded by SOD3 or SOD2 or SOD1. PMID 17603022, 6240978, 7876265.
- 2 H2O2 => 2 H2O + O2 in the cytosol. MAR03980 (EC 1.11.1.6), encoded by CAT. PMID 12054464, 1657986.
- 2 H2O2 => 2 H2O + O2 in the mitochondria. MAR03982 (EC 1.11.1.6), encoded by CAT. PMID 12054464, 1657986.
- bilirubin + bilirubin-bisglucuronoside => 2 bilirubin-monoglucuronoside in the endoplasmic reticulum. MAR04767 (EC 2.4.1.95), no gene assigned.
- hydroxide <=> hydroxyl radical in the cytosol. MAR06608, no gene assigned.
- 2 H+ + 2 O2- => H2O2 + O2 in the extracellular. MAR08409 (EC 1.15.1.1), encoded by SOD3.
- 2 H+ + 2 O2- => H2O2 + O2 in the mitochondria. MAR08410 (EC 1.15.1.1), encoded by SOD2.
- 2 H+ + 2 O2- => H2O2 + O2 in the nucleus. MAR08413 (EC 1.15.1.1), encoded by SOD1.
- 2 H+ + 2 O2- => H2O2 + O2 in the peroxisome. MAR08415 (EC 1.15.1.1), encoded by SOD1.
- 2 H2O2 => 2 H2O + O2 in the endoplasmic reticulum. Catalase, no gene assigned.